Cardiolipin Biosynthesis CL(18:2(9Z,11Z)/16:0/18:2(9Z,12Z)/16:0) (SMP0656218)

Organism: Rattus norvegicus
Category: Metabolite Pathway / Metabolic
Propagated by homology from SMP0216434

Summary
Cardiolipin (CL) is an important component of the inner mitochondrial membrane where it constitutes about 20% of the total lipid composition. It is essential for the optimal function of numerous enzymes that are involved in mitochondrial energy metabolism (Wikipedia). Cardiolipin biosynthesis occurs mainly in the mitochondria, but there also exists an alternative synthesis route for CDP-diacylglycerol that takes place in the endoplasmic reticulum. This second route may supplement this pathway. All membrane-localized enzymes are coloured dark green in the image. First, dihydroxyacetone phosphate (or glycerone phosphate) from glycolysis is used by the cytosolic enzyme glycerol-3-phosphate dehydrogenase [NAD(+)] to synthesize sn-glycerol 3-phosphate. Second, the mitochondrial outer membrane enzyme glycerol-3-phosphate acyltransferase esterifies an acyl-group to the sn-1 position of sn-glycerol 3-phosphate to form 1-acyl-sn-glycerol 3-phosphate (lysophosphatidic acid or LPA). Third, the enzyme 1-acyl-sn-glycerol-3-phosphate acyltransferase converts LPA into phosphatidic acid (PA or 1,2-diacyl-sn-glycerol 3-phosphate) by esterifying an acyl-group to the sn-2 position of the glycerol backbone. PA is then transferred to the inner mitochondrial membrane to continue cardiolipin synthesis. Fourth, magnesium-dependent phosphatidate cytidylyltransferase catalyzes the conversion of PA into CDP-diacylglycerol. Fifth, CDP-diacylglycerol--glycerol-3-phosphate 3-phosphatidyltransferase synthesizes phosphatidylglycerophosphate (PGP). Sixth, phosphatidylglycerophosphatase and protein-tyrosine phosphatase dephosphorylates PGP to form phosphatidylglycerol (PG). Last, cardiolipin synthase catalyzes the synthesis of cardiolipin by transferring a phosphatidyl group from a second CDP-diacylglycerol to PG. It requires a divalent metal cation cofactor.

References
PMID 15057822, PMID 22673903, PMID 15489334, PMID 15632090